Cardiolipin Biosynthesis CL(i-13:0/17:0/a-21:0/a-21:0) (SMP0690498)

Organism: Rattus norvegicus
Category: Metabolite Pathway / Metabolic
Propagated by homology from SMP0237300

Description
Cardiolipin (CL) is an important component of the inner mitochondrial membrane where it constitutes about 20% of the total lipid composition. It is essential for the optimal function of numerous enzymes that are involved in mitochondrial energy metabolism (Wikipedia). Cardiolipin biosynthesis occurs mainly in the mitochondria, but there also exists an alternative synthesis route for CDP-diacylglycerol that takes place in the endoplasmic reticulum. This second route may supplement this pathway. All membrane-localized enzymes are coloured dark green in the image. First, dihydroxyacetone phosphate (or glycerone phosphate) from glycolysis is used by the cytosolic enzyme glycerol-3-phosphate dehydrogenase [NAD(+)] to synthesize sn-glycerol 3-phosphate. Second, the mitochondrial outer membrane enzyme glycerol-3-phosphate acyltransferase esterifies an acyl-group to the sn-1 position of sn-glycerol 3-phosphate to form 1-acyl-sn-glycerol 3-phosphate (lysophosphatidic acid or LPA). Third, the enzyme 1-acyl-sn-glycerol-3-phosphate acyltransferase converts LPA into phosphatidic acid (PA or 1,2-diacyl-sn-glycerol 3-phosphate) by esterifying an acyl-group to the sn-2 position of the glycerol backbone. PA is then transferred to the inner mitochondrial membrane to continue cardiolipin synthesis. Fourth, magnesium-dependent phosphatidate cytidylyltransferase catalyzes the conversion of PA into CDP-diacylglycerol. Fifth, CDP-diacylglycerol--glycerol-3-phosphate 3-phosphatidyltransferase synthesizes phosphatidylglycerophosphate (PGP). Sixth, phosphatidylglycerophosphatase and protein-tyrosine phosphatase dephosphorylates PGP to form phosphatidylglycerol (PG). Last, cardiolipin synthase catalyzes the synthesis of cardiolipin by transferring a phosphatidyl group from a second CDP-diacylglycerol to PG. It requires a divalent metal cation cofactor.

References
PMID 15057822, PMID 22673903, PMID 15489334, PMID 15632090